One subsystem of lane122s000521_bin.1.s (franciscozorrilla/soil_auxo), a genome-scale metabolic model of an organism or community that the file does not name: 3 reactions.
The model file names no subsystems; reactions are grouped by the subsystem or pathway that their identifiers have in BiGG, VMH, KEGG or MetaCyc, so a group may be only a fragment of its pathway.

- Biotin [cytosol] <-> Biotin [extracellular space]. Release of biotin across the basolatral membrane, no gene assigned.
- Hydroxylamine [extracellular space] -> Hydroxylamine [cytosol]. HAMt, no gene assigned.
- Thiamin [extracellular space] <-> Thiamin [cytosol]. Thiamine transprot (passive - red blood cell), no gene assigned.

Subsystem: Transport of unknown mechanism